A KEGG organism pathway
Organism: Staphylococcus aureus 08BA02176 (LA-MRSA) (Prokaryotes > Bacteria > Bacilli > Staphylococcus)
The steps and any description are KEGG's general ones. This genome's genes are matched to them by orthology.

Reaction sequence 1
1. Tetrahydrofolate <=> 5,10-Methylenetetrahydrofolate. 5,10-Methylenetetrahydrofolate + Glycine + H2O <=> Tetrahydrofolate + L-Serine (R00945, EC 2.1.2.1). Catalysed by glycine hydroxymethyltransferase: glyA (C248_2127).
2. 5,10-Methylenetetrahydrofolate <=> 5,10-Methenyltetrahydrofolate. 5,10-Methylenetetrahydrofolate + NADP+ <=> 5,10-Methenyltetrahydrofolate + NADPH (R01220, EC 1.5.1.5). Catalysed by methylenetetrahydrofolate dehydrogenase (NADP+) / methenyltetrahydrofolate cyclohydrolase: folD (C248_1088).
3. 5,10-Methenyltetrahydrofolate <=> 10-Formyltetrahydrofolate. 5,10-Methenyltetrahydrofolate + H2O <=> 10-Formyltetrahydrofolate + H+ (R01655, EC 3.5.4.9). Catalysed by methylenetetrahydrofolate dehydrogenase (NADP+) / methenyltetrahydrofolate cyclohydrolase: folD.
4. 10-Formyltetrahydrofolate <=> Tetrahydrofolate. Tetrahydrofolate + Formate + ATP <=> ADP + Orthophosphate + 10-Formyltetrahydrofolate (R00943, EC 6.3.4.3). Catalysed by formate--tetrahydrofolate ligase: fhs (C248_1776).

Further reactions
5-Methyltetrahydrofolate <=> Tetrahydrofolate. 5-Methyltetrahydrofolate + L-Homocysteine <=> Tetrahydrofolate + L-Methionine (R00946, EC 2.1.1.13). Catalysed by methionine synthase / methylenetetrahydrofolate reductase (NADH): C248_0413.
Tetrahydrofolate <=> 5,10-Methylenetetrahydrofolate. [Protein]-S8-aminomethyldihydrolipoyllysine + Tetrahydrofolate <=> Dihydrolipoylprotein + 5,10-Methylenetetrahydrofolate + Ammonia (R04125, EC 2.1.2.10). Catalysed by glycine cleavage system T protein (aminomethyltransferase): gcvT (C248_1579).
5,10-Methylenetetrahydrofolate <=> Dihydrofolate. dUMP + 5,10-Methylenetetrahydrofolate <=> Dihydrofolate + dTMP (R02101, EC 2.1.1.45). Catalysed by thymidylate synthase: thyA (C248_1467).
Dihydrofolate <=> Tetrahydrofolate. Tetrahydrofolate + NAD+ <=> Dihydrofolate + NADH + H+ (R00936, EC 1.5.1.3). Catalysed by dihydrofolate reductase: dfrB (C248_1466).
Dihydrofolate <=> Tetrahydrofolate. Tetrahydrofolate + NADP+ <=> Dihydrofolate + NADPH + H+ (R00939, EC 1.5.1.3). Catalysed by dihydrofolate reductase: dfrB.
5,10-Methylenetetrahydrofolate => 5-Methyltetrahydrofolate. 5-Methyltetrahydrofolate + NAD+ <=> 5,10-Methylenetetrahydrofolate + NADH + H+ (R07168, EC 1.5.1.54). Catalysed by methionine synthase / methylenetetrahydrofolate reductase (NADH): C248_0413.
5,10-Methenyltetrahydrofolate => Folinic acid. Folinic acid <=> 5,10-Methenyltetrahydrofolate + H2O (R02300, EC 2.1.2.10). Catalysed by glycine cleavage system T protein (aminomethyltransferase): gcvT.
Folinic acid => 5,10-Methenyltetrahydrofolate. ATP + Folinic acid + H+ <=> ADP + Orthophosphate + 5,10-Methenyltetrahydrofolate (R02301, EC 6.3.3.2). Catalysed by 5-formyltetrahydrofolate cyclo-ligase: C248_1593.
5,10-Methenyltetrahydrofolate => Tetrahydrofolate. 5'-Phosphoribosylglycinamide + 5,10-Methenyltetrahydrofolate + H2O <=> 5'-Phosphoribosyl-N-formylglycinamide + Tetrahydrofolate (R04326, EC 2.1.2.2). Catalysed by phosphoribosylglycinamide formyltransferase 1: purN (C248_1097).
10-Formyltetrahydrofolate => Tetrahydrofolate. L-Methionyl-tRNA + 10-Formyltetrahydrofolate <=> Tetrahydrofolate + N-Formylmethionyl-tRNA (R03940, EC 2.1.2.9). Catalysed by methionyl-tRNA formyltransferase: C248_1246.
10-Formyltetrahydrofolate <=> Tetrahydrofolate. 10-Formyltetrahydrofolate + 5'-Phosphoribosylglycinamide <=> Tetrahydrofolate + 5'-Phosphoribosyl-N-formylglycinamide (R04325, EC 2.1.2.2). Catalysed by phosphoribosylglycinamide formyltransferase 1: purN.
10-Formyltetrahydrofolate <=> Tetrahydrofolate. 10-Formyltetrahydrofolate + 1-(5'-Phosphoribosyl)-5-amino-4-imidazolecarboxamide <=> Tetrahydrofolate + 1-(5'-Phosphoribosyl)-5-formamido-4-imidazolecarboxamide (R04560, EC 2.1.2.3). Catalysed by phosphoribosylaminoimidazolecarboxamide formyltransferase / IMP cyclohydrolase: purH (C248_1098).
Folate => Tetrahydrofolate. Tetrahydrofolate + 2 NAD+ <=> Folate + 2 NADH + 2 H+ (R00937, EC 1.5.1.3). Catalysed by dihydrofolate reductase: dfrB.
Folate => Tetrahydrofolate. Tetrahydrofolate + 2 NADP+ <=> Folate + 2 NADPH + 2 H+ (R00940, EC 1.5.1.3). Catalysed by dihydrofolate reductase: dfrB.
Folate <=> Dihydrofolate. Dihydrofolate + NAD+ <=> Folate + NADH + H+ (R02235, EC 1.5.1.3). Catalysed by dihydrofolate reductase: dfrB.
Folate <=> Dihydrofolate. Dihydrofolate + NADP+ <=> Folate + NADPH + H+ (R02236, EC 1.5.1.3). Catalysed by dihydrofolate reductase: dfrB.

The pathway described above: One carbon pool by folate - Staphylococcus aureus 08BA02176 (LA-MRSA)
KEGG pathway saub00670
Class: Metabolism > Metabolism of cofactors and vitamins

Modules complete in this genome
Tetrahydrofolate biosynthesis, GTP => THF (M00126)
C1-unit interconversion, prokaryotes (M00140)
Betaine biosynthesis, choline => betaine (M00555)
Glycine cleavage system (M00621)
